# D-Amino acid metabolism - Flavobacterium sp. CLA17
KEGG pathway flav00470
Organism: Flavobacterium sp. CLA17 (Prokaryotes > Bacteria > Bacteroidota > Flavobacterium)
Derived from the reference map by orthology, which does not show that the pathway is active here.
Only part of this genome's gene assignments is listed here.
Class: Metabolism > Metabolism of other amino acids

[Reactions]
- D-Alanine => D-Alanyl-D-alanine. ATP + 2 D-Alanine <=> ADP + Orthophosphate + D-Alanyl-D-alanine (R01150, EC 6.3.2.4). Catalysed by D-alanine-D-alanine ligase: HAV12_015850.
- D-Glutamate => UDP-N-acetylmuramoyl-L-alanyl-D-glutamate. ATP + UDP-N-acetylmuramoyl-L-alanine + D-Glutamate <=> ADP + Orthophosphate + UDP-N-acetylmuramoyl-L-alanyl-D-glutamate (R02783, EC 6.3.2.9). Catalysed by UDP-N-acetylmuramoylalanine--D-glutamate ligase: murD (HAV12_019860).
- L-Glutamate <=> D-Glutamate (R00260, EC 5.1.1.3). Catalysed by glutamate racemase: murI (HAV12_020465).
- LL-2,6-Diaminoheptanedioate <=> meso-2,6-Diaminoheptanedioate (R02735, EC 5.1.1.7). Catalysed by diaminopimelate epimerase: HAV12_005685.
- meso-2,6-Diaminoheptanedioate => L-Lysine. meso-2,6-Diaminoheptanedioate <=> L-Lysine + CO2 (R00451, EC 4.1.1.20). Catalysed by diaminopimelate decarboxylase: lysA (HAV12_017970).
